bin62.mdl (vicru93/Community-scale-metabolic-modelling-in-AD): Glyoxylate and dicarboxylate metabolism
Organism: an organism or community that the file does not name
3 reactions and 8 genes.
The model file names no subsystems; reactions are grouped by the subsystem or pathway that their identifiers have in BiGG, VMH, KEGG or MetaCyc, so a group may be only a fragment of its pathway.

1. (3R)-3-Hydroxybutanoyl-CoA hydro-lyase (rxn02168_c0), EC 4.2.1.55
   (R)-3-Hydroxybutanoyl-CoA <=> H2O + Crotonyl-CoA  (cytosol)
   Genes: bin62.fa_assembly.RAST.CDS.566_mRNA and bin62.fa_assembly.RAST.CDS.566

2. (R,R)-tartrate hydro-lyase (oxaloacetate-forming) (rxn00245_c0), EC 4.2.1.32
   Tartrate => H2O + Oxaloacetate  (cytosol)
   Genes: bin62.fa_assembly.RAST.CDS.354 and bin62.fa_assembly.RAST.CDS.353

3. 2-Phosphoglycolate phosphohydrolase (rxn00980_c0), EC 3.1.3.18
   H2O + 2-Phosphoglycolate => Phosphate + Glycolate  (cytosol)
   Genes: bin62.fa_assembly.RAST.CDS.1870 and bin62.fa_assembly.RAST.CDS.1870_mRNA and bin62.fa_assembly.RAST.CDS.567 and bin62.fa_assembly.RAST.CDS.567_mRNA